# Homologous recombination - Methanothermobacter sp. CaT2
KEGG pathway metc03440
Organism: Methanothermobacter sp. CaT2 (Prokaryotes > Archaea > Methanobacteriota > Methanothermobacter)
Projected from a reference pathway through KEGG orthologs, so not all of it need apply to this organism.
Class: Genetic Information Processing > Replication and repair

[Genes]
- MTCT_0808: DNA primase [K02316; EC 2.7.7.101]
- MTCT_0465: intracellular protein transport protein [K03546]
- MTCT_0466: metallophosphoesterase [K03547]
- MTCT_0409: putative helicase [K03657; EC 5.6.2.4]
- MTCT_0440: putative helicase [K03657; EC 5.6.2.4]
- MTCT_0130: putative DNA exonuclease RecJ [K07462; EC 3.1.-.-]
- MTCT_1293: single-stranded DNA-specific exonuclease [K07462; EC 3.1.-.-]
- MTCT_1258: replication factor A [K07466]
- MTCT_1436: DNA ligase [K10747; EC 6.5.1.1, 6.5.1.6, 6.5.1.7]
